A KEGG organism pathway
Organism: Apostichopus japonicus (Japanese sea cucumber) (Eukaryotes > Animals > other Deuterostomes > Echinoderms)
Genes are placed on KEGG's reference pathway by orthology. The organism may not use every step.
Only part of this genome's gene assignments is listed here. (part 3 of 11)

[Reaction sequence 18]
Step 5: New starting compound: (25S)-3alpha,7alpha-Dihydroxy-5beta-cholestanoyl-CoA <=> (24E)-3alpha,7alpha-Dihydroxy-5beta-cholest-24-enoyl-CoA. (25S)-3alpha,7alpha-Dihydroxy-5beta-cholestanoyl-CoA + Acceptor <=> (24E)-3alpha,7alpha-Dihydroxy-5beta-cholest-24-enoyl-CoA + Reduced acceptor (R08740, EC 1.17.99.3). Catalysed by 3alpha,7alpha,12alpha-trihydroxy-5beta-cholestanoyl-CoA 24-hydroxylase: 139961510.
Step 6: (24E)-3alpha,7alpha-Dihydroxy-5beta-cholest-24-enoyl-CoA <=> (24R,25R)-3alpha,7alpha,24-Trihydroxy-5beta-cholestanoyl-CoA. (24E)-3alpha,7alpha-Dihydroxy-5beta-cholest-24-enoyl-CoA + H2O <=> (24R,25R)-3alpha,7alpha,24-Trihydroxy-5beta-cholestanoyl-CoA (R04809, EC 4.2.1.107). Catalysed by (3R)-3-hydroxyacyl-CoA dehydrogenase / 3a,7a,12a-trihydroxy-5b-cholest-24-enoyl-CoA hydratase / enoyl-CoA hydratase 2: 139978515.
Step 7: (24R,25R)-3alpha,7alpha,24-Trihydroxy-5beta-cholestanoyl-CoA <=> 3alpha,7alpha-Dihydroxy-5beta-24-oxocholestanoyl-CoA. (24R,25R)-3alpha,7alpha,24-Trihydroxy-5beta-cholestanoyl-CoA + NAD+ <=> 3alpha,7alpha-Dihydroxy-5beta-24-oxocholestanoyl-CoA + NADH + H+ (R04810, EC 1.1.1.-). Catalysed by (3R)-3-hydroxyacyl-CoA dehydrogenase / 3a,7a,12a-trihydroxy-5b-cholest-24-enoyl-CoA hydratase / enoyl-CoA hydratase 2: 139978515.
Step 8: 3alpha,7alpha-Dihydroxy-5beta-24-oxocholestanoyl-CoA <=> Chenodeoxycholoyl-CoA. Propanoyl-CoA + Chenodeoxycholoyl-CoA <=> CoA + 3alpha,7alpha-Dihydroxy-5beta-24-oxocholestanoyl-CoA (R04811, EC 2.3.1.176). Catalysed by sterol carrier protein 2: 139977933.

[Reaction sequence 19]
Step 1: D-Glucose 1-phosphate <=> UDP-glucose. UTP + D-Glucose 1-phosphate <=> Diphosphate + UDP-glucose (R00289, EC 2.7.7.9). Catalysed by UTP--glucose-1-phosphate uridylyltransferase: 139971905.
Step 2: UDP-glucose <=> UDP-glucuronate. Reaction R00286 (139978203), as in step 1 of reaction sequence 12.
Step 3: UDP-glucuronate <=> beta-D-Glucuronoside. Reaction R01383 (139965667, 139966082, 139966084, 139969028, 139974136, 139974412, 139974763, 139974821, 139978189, 139978286, 139978798, 139979228, 139980690, 139985029), as in step 2 of reaction sequence 12.
Step 4: beta-D-Glucuronoside <=> D-Glucuronate. Reaction R01478 (139981125), as in step 3 of reaction sequence 12.
Step 5: D-Glucuronate <=> L-Gulonate. Reaction R01481 (139981135, 139983216), as in step 4 of reaction sequence 12.
Step 6: L-Gulonate <=> L-Gulono-1,4-lactone. L-Gulono-1,4-lactone + H2O <=> L-Gulonate (R02933, EC 3.1.1.17). Catalysed by gluconolactonase: 139974057.
Step 7: L-Gulono-1,4-lactone => Ascorbate. L-Gulono-1,4-lactone + Oxygen <=> L-xylo-Hexulonolactone + Hydrogen peroxide (R03184, EC 1.1.3.8). Catalysed by L-gulonolactone oxidase: 139969171, 139984054. Then: Ascorbate <=> L-xylo-Hexulonolactone (R00647). Non-enzymatic. Alternatively: L-Gulono-1,4-lactone + Oxygen <=> Ascorbate + Hydrogen peroxide (R10053, EC 1.1.3.8). Catalysed by L-gulonolactone oxidase: 139969171, 139984054.

[Reaction sequence 20]
Step 1: Acetyl-CoA <=> Acetoacetyl-CoA. Reaction R00238 (139962987, 139974660, 139982037, 139973061, 139958478), as in step 28 of reaction sequence 2.
Step 2: Acetoacetyl-CoA + Acetyl-CoA <=> (S)-3-Hydroxy-3-methylglutaryl-CoA. (S)-3-Hydroxy-3-methylglutaryl-CoA + CoA <=> Acetyl-CoA + H2O + Acetoacetyl-CoA (R01978, EC 2.3.3.10). Catalysed by hydroxymethylglutaryl-CoA synthase: 139973531.
Step 3: (S)-3-Hydroxy-3-methylglutaryl-CoA <=> (R)-Mevalonate. (R)-Mevalonate + CoA + 2 NADP+ <=> (S)-3-Hydroxy-3-methylglutaryl-CoA + 2 NADPH + 2 H+ (R02082, EC 1.1.1.34). Catalysed by hydroxymethylglutaryl-CoA reductase (NADPH): 139979227.
Step 4: (R)-Mevalonate <=> (R)-5-Phosphomevalonate. ATP + (R)-Mevalonate <=> ADP + (R)-5-Phosphomevalonate (R02245, EC 2.7.1.36). Catalysed by mevalonate kinase: 139977088.
Step 5: (R)-5-Phosphomevalonate <=> (R)-5-Diphosphomevalonate. ATP + (R)-5-Phosphomevalonate <=> ADP + (R)-5-Diphosphomevalonate (R03245, EC 2.7.4.2). Catalysed by phosphomevalonate kinase: 139978498.
Step 6: (R)-5-Diphosphomevalonate <=> Isopentenyl diphosphate. ATP + (R)-5-Diphosphomevalonate <=> ADP + Orthophosphate + Isopentenyl diphosphate + CO2 (R01121, EC 4.1.1.33). Catalysed by diphosphomevalonate decarboxylase: 139965678.
Step 7: Isopentenyl diphosphate <=> Dimethylallyl diphosphate (R01123, EC 5.3.3.2). Catalysed by isopentenyl-diphosphate Delta-isomerase: 139958591.

[Reaction sequence 21]
Step 1: Uracil <=> 5,6-Dihydrouracil. 5,6-Dihydrouracil + NADP+ <=> Uracil + NADPH + H+ (R00978, EC 1.3.1.2). Catalysed by dihydropyrimidine dehydrogenase (NADP+): 139976002.
Step 2: 5,6-Dihydrouracil <=> 3-Ureidopropionate. 5,6-Dihydrouracil + H2O <=> 3-Ureidopropionate (R02269, EC 3.5.2.2). Catalysed by dihydropyrimidinase: 139982058.
Step 3: 3-Ureidopropionate <=> beta-Alanine. 3-Ureidopropionate + H2O <=> beta-Alanine + CO2 + Ammonia (R00905, EC 3.5.1.6). Catalysed by beta-ureidopropionase: 139980512.
Step 4: New starting compound: Thymine <=> (R)-5,6-Dihydrothymine. (R)-5,6-Dihydrothymine + NADP+ <=> Thymine + NADPH + H+ (R01415, EC 1.3.1.2). Catalysed by dihydropyrimidine dehydrogenase (NADP+): 139976002.
Step 5: (R)-5,6-Dihydrothymine <=> (R)-3-Ureidoisobutyrate. (R)-5,6-Dihydrothymine + H2O <=> (R)-3-Ureidoisobutyrate (R03055, EC 3.5.2.2). Catalysed by dihydropyrimidinase: 139982058.
Step 6: (R)-3-Ureidoisobutyrate <=> (R)-3-Amino-2-methylpropanoate. (R)-3-Ureidoisobutyrate + H2O <=> (R)-3-Amino-2-methylpropanoate + CO2 + Ammonia (R04666, EC 3.5.1.6). Catalysed by beta-ureidopropionase: 139980512.

[Reaction sequence 22]
Step 1: GTP <=> Formamidopyrimidine nucleoside triphosphate. GTP + H2O <=> Formamidopyrimidine nucleoside triphosphate (R00428, EC 3.5.4.16). Catalysed by GTP cyclohydrolase IA: 139975514.
Step 2: Formamidopyrimidine nucleoside triphosphate <=> 2,5-Diaminopyrimidine nucleoside triphosphate. Formamidopyrimidine nucleoside triphosphate + H2O <=> 2,5-Diaminopyrimidine nucleoside triphosphate + Formate (R05046, EC 3.5.4.16). Catalysed by GTP cyclohydrolase IA: 139975514.
Step 3: 2,5-Diaminopyrimidine nucleoside triphosphate <=> 2,5-Diamino-6-(5'-triphosphoryl-3',4'-trihydroxy-2'-oxopentyl)-amino-4-oxopyrimidine (R05048, EC 3.5.4.16). Catalysed by GTP cyclohydrolase IA: 139975514.
Step 4: 2,5-Diamino-6-(5'-triphosphoryl-3',4'-trihydroxy-2'-oxopentyl)-amino-4-oxopyrimidine <=> 7,8-Dihydroneopterin 3'-triphosphate. 7,8-Dihydroneopterin 3'-triphosphate + H2O <=> 2,5-Diamino-6-(5'-triphosphoryl-3',4'-trihydroxy-2'-oxopentyl)-amino-4-oxopyrimidine (R04639, EC 3.5.4.16). Catalysed by GTP cyclohydrolase IA: 139975514.
Step 5: 7,8-Dihydroneopterin 3'-triphosphate <=> 6-Pyruvoyltetrahydropterin. 7,8-Dihydroneopterin 3'-triphosphate <=> 6-Pyruvoyltetrahydropterin + Triphosphate (R04286, EC 4.2.3.12). Catalysed by 6-pyruvoyltetrahydropterin/6-carboxytetrahydropterin synthase: 139978737, 139979119.
Step 6: 6-Pyruvoyltetrahydropterin <=> Tetrahydrobiopterin. Tetrahydrobiopterin + 2 NADP+ <=> 6-Pyruvoyltetrahydropterin + 2 NADPH + 2 H+ (R08208, EC 1.1.1.153). Catalysed by sepiapterin reductase: 139967513, 139976830, 139977309, 139977370.

[Reaction sequence 23]
Step 1: UDP <=> dUDP. Reaction R02018 (139979555, 139974413, 139981636), as in step 7 of reaction sequence 14.
Step 2: dUDP <=> dUTP. Reaction R02331 (139973055, 139975464, 139980233, 139962557), as in step 8 of reaction sequence 14.
Step 3: dUTP <=> dUMP. dUTP + H2O <=> dUMP + Diphosphate (R02100, EC 3.6.1.23). Catalysed by dUTP diphosphatase: 139966260.
Step 4: dUMP <=> dTMP. dUMP + 5,10-Methylenetetrahydrofolate <=> Dihydrofolate + dTMP (R02101, EC 2.1.1.45). Catalysed by thymidylate synthase: 139969740.
Step 5: dTMP <=> dTDP. ATP + dTMP <=> ADP + dTDP (R02094, EC 2.7.4.9). Catalysed by dTMP kinase: 139974906.
Step 6: dTDP <=> dTTP. ATP + dTDP <=> ADP + dTTP (R02093, EC 2.7.4.6). Catalysed by nucleoside-diphosphate kinase: 139973055, 139975464, 139980233; adenylate/nucleoside-diphosphate kinase: 139962557.

[Reaction sequence 24]
Step 1: IMP <=> Xanthosine 5'-phosphate. IMP + NAD+ + H2O <=> Xanthosine 5'-phosphate + NADH + H+ (R01130, EC 1.1.1.205). Catalysed by IMP dehydrogenase: 139962006.
Step 2: Xanthosine 5'-phosphate <=> GMP. ATP + Xanthosine 5'-phosphate + Ammonia <=> AMP + Diphosphate + GMP (R01230, EC 6.3.5.2). Catalysed by GMP synthase (glutamine-hydrolysing): 139975659. Alternatively: ATP + Xanthosine 5'-phosphate + L-Glutamine + H2O <=> AMP + Diphosphate + GMP + L-Glutamate (R01231, EC 6.3.5.2). Catalysed by GMP synthase (glutamine-hydrolysing): 139975659.
Step 3: GMP <=> GDP. ATP + GMP <=> ADP + GDP (R00332, EC 2.7.4.8). Catalysed by guanylate kinase: 139964659.
Step 4: GDP <=> GTP. ATP + GDP <=> ADP + GTP (R00330, EC 2.7.4.6). Catalysed by nucleoside-diphosphate kinase: 139973055, 139975464, 139980233; adenylate/nucleoside-diphosphate kinase: 139962557.

[Reaction sequence 25]
Step 1: UMP <=> UDP. ATP + UMP <=> ADP + UDP (R00158, EC 2.7.4.14). Catalysed by UMP-CMP kinase: 139977291.
Step 2: UDP <=> UTP. ATP + UDP <=> ADP + UTP (R00156, EC 2.7.4.6). Catalysed by nucleoside-diphosphate kinase: 139973055, 139975464, 139980233; adenylate/nucleoside-diphosphate kinase: 139962557.
Step 3: UTP <=> CTP. ATP + UTP + Ammonia <=> ADP + Orthophosphate + CTP (R00571, EC 6.3.4.2). Catalysed by CTP synthase: 139962665. Alternatively: ATP + UTP + L-Glutamine + H2O <=> ADP + Orthophosphate + CTP + L-Glutamate (R00573, EC 6.3.4.2). Catalysed by CTP synthase: 139962665.
Step 4: CTP <=> CDP. ATP + CDP <=> ADP + CTP (R00570, EC 2.7.4.6). Catalysed by nucleoside-diphosphate kinase: 139973055, 139975464, 139980233; adenylate/nucleoside-diphosphate kinase: 139962557.

[Reaction sequence 26]
Step 1: Tetrahydrofolate <=> 5,10-Methylenetetrahydrofolate. 5,10-Methylenetetrahydrofolate + Glycine + H2O <=> Tetrahydrofolate + L-Serine (R00945, EC 2.1.2.1). Catalysed by glycine hydroxymethyltransferase: 139960024, 139966592.
Step 2: 5,10-Methylenetetrahydrofolate <=> 5,10-Methenyltetrahydrofolate. 5,10-Methylenetetrahydrofolate + NADP+ <=> 5,10-Methenyltetrahydrofolate + NADPH (R01220, EC 1.5.1.5). Catalysed by methylenetetrahydrofolate dehydrogenase (NADP+) / methenyltetrahydrofolate cyclohydrolase / formyltetrahydrofolate synthetase: 139970657. Alternatively: 5,10-Methylenetetrahydrofolate + NAD+ <=> 5,10-Methenyltetrahydrofolate + NADH (R01218, EC 1.5.1.15). Catalysed by methylenetetrahydrofolate dehydrogenase(NAD+) / 5,10-methenyltetrahydrofolate cyclohydrolase: 139969045.
Step 3: 5,10-Methenyltetrahydrofolate <=> 10-Formyltetrahydrofolate. 5,10-Methenyltetrahydrofolate + H2O <=> 10-Formyltetrahydrofolate + H+ (R01655, EC 3.5.4.9). Catalysed by methylenetetrahydrofolate dehydrogenase (NADP+) / methenyltetrahydrofolate cyclohydrolase / formyltetrahydrofolate synthetase: 139970657; methylenetetrahydrofolate dehydrogenase(NAD+) / 5,10-methenyltetrahydrofolate cyclohydrolase: 139969045.
Step 4: 10-Formyltetrahydrofolate <=> Tetrahydrofolate. Tetrahydrofolate + Formate + ATP <=> ADP + Orthophosphate + 10-Formyltetrahydrofolate (R00943, EC 6.3.4.3). Catalysed by methylenetetrahydrofolate dehydrogenase (NADP+) / methenyltetrahydrofolate cyclohydrolase / formyltetrahydrofolate synthetase: 139970657.

[Reaction sequence 27]
Step 1: L-Tyrosine <=> 3-(4-Hydroxyphenyl)pyruvate. L-Tyrosine + 2-Oxoglutarate <=> 3-(4-Hydroxyphenyl)pyruvate + L-Glutamate (R00734, EC 2.6.1.1, 2.6.1.5). Catalysed by tyrosine aminotransferase: 139964379; aspartate aminotransferase, cytoplasmic: 139967688; aspartate aminotransferase, mitochondrial: 139965830.
Step 2: 3-(4-Hydroxyphenyl)pyruvate <=> Homogentisate. 3-(4-Hydroxyphenyl)pyruvate + Oxygen <=> Homogentisate + CO2 (R02521, EC 1.13.11.27). Catalysed by 4-hydroxyphenylpyruvate dioxygenase: 139980618.
Step 3: Homogentisate <=> 4-Maleylacetoacetate. Homogentisate + Oxygen <=> 4-Maleylacetoacetate (R02519, EC 1.13.11.5). Catalysed by homogentisate 1,2-dioxygenase: 139963052.
Step 4: 4-Maleylacetoacetate <=> 4-Fumarylacetoacetate (R03181, EC 5.2.1.2). Catalysed by maleylacetoacetate isomerase: 139970944.
Step 5: 4-Fumarylacetoacetate <=> Acetoacetate + Fumarate. Acetoacetate + Fumarate <=> 4-Fumarylacetoacetate + H2O (R01364, EC 3.7.1.2). Catalysed by fumarylacetoacetase: 139966953.

[Reaction sequence 28]
Step 1: Pantothenate <=> D-4'-Phosphopantothenate. ATP + Pantothenate <=> ADP + D-4'-Phosphopantothenate (R03018, EC 2.7.1.33). Catalysed by type II pantothenate kinase: 139968118.
Step 2: D-4'-Phosphopantothenate <=> (R)-4'-Phosphopantothenoyl-L-cysteine. ATP + D-4'-Phosphopantothenate + L-Cysteine <=> AMP + Diphosphate + (R)-4'-Phosphopantothenoyl-L-cysteine (R04230, EC 6.3.2.51). Catalysed by phosphopantothenate---cysteine ligase (ATP): 139966087.
Step 3: (R)-4'-Phosphopantothenoyl-L-cysteine <=> Pantetheine 4'-phosphate. (R)-4'-Phosphopantothenoyl-L-cysteine <=> Pantetheine 4'-phosphate + CO2 (R03269, EC 4.1.1.36). Catalysed by phosphopantothenoylcysteine decarboxylase: 139979135.
Step 4: Pantetheine 4'-phosphate <=> Dephospho-CoA. ATP + Pantetheine 4'-phosphate <=> Diphosphate + Dephospho-CoA (R03035, EC 2.7.7.3). Catalysed by phosphopantetheine adenylyltransferase / dephospho-CoA kinase: 139959002.
Step 5: Dephospho-CoA <=> CoA. ATP + Dephospho-CoA <=> ADP + CoA (R00130, EC 2.7.1.24). Catalysed by dephospho-CoA kinase: 139958960; phosphopantetheine adenylyltransferase / dephospho-CoA kinase: 139959002.

[Reaction sequence 29]
Step 1: Palmitoyl-CoA <=> 3-Dehydrosphinganine. Palmitoyl-CoA + L-Serine <=> 3-Dehydrosphinganine + CoA + CO2 (R01281, EC 2.3.1.50). Catalysed by serine palmitoyltransferase: 139971640, 139977524.
Step 2: 3-Dehydrosphinganine <=> Sphinganine. Sphinganine + NADP+ <=> 3-Dehydrosphinganine + NADPH + H+ (R02978, EC 1.1.1.102). Catalysed by 3-dehydrosphinganine reductase: 139960995.
Step 3: Sphinganine <=> Dihydroceramide. Acyl-CoA + Sphinganine <=> CoA + Dihydroceramide (R06517, EC 2.3.1.291, 2.3.1.299). Catalysed by sphingoid base N-stearoyltransferase: 139966389; sphingoid base N-palmitoyltransferase: 139958883.
Step 4: Dihydroceramide <=> N-Acylsphingosine. Dihydroceramide + 2 Ferrocytochrome b5 + Oxygen + 2 H+ <=> N-Acylsphingosine + 2 Ferricytochrome b5 + 2 H2O (R06519, EC 1.14.19.17). Catalysed by sphingolipid 4-desaturase/C4-monooxygenase: 139970387.
Step 5: N-Acylsphingosine <=> Sphingosine. N-Acylsphingosine + H2O <=> Fatty acid + Sphingosine (R01494, EC 3.5.1.23). Catalysed by alkaline ceramidase: 139978231; acid ceramidase: 139980213; neutral ceramidase: 139968585, 139968587, 139969226, 139969227.

[Reaction sequence 30]
Step 1: (Glc)3 (GlcNAc)2 (Man)9 (Asn)1 <=> (Glc)2 (GlcNAc)2 (Man)9 (Asn)1. H2O + G00009 <=> beta-D-Glucose + G00171 (R05979, EC 3.2.1.106). Catalysed by mannosyl-oligosaccharide glucosidase: 139968088.
Step 2: (Glc)2 (GlcNAc)2 (Man)9 (Asn)1 <=> (Glc)1 (GlcNAc)2 (Man)9 (Asn)1. H2O + G00171 <=> D-Glucose + G00010 (R05980, EC 3.2.1.207). Catalysed by mannosyl-oligosaccharide alpha-1,3-glucosidase: 139970419.
Step 3: (Glc)1 (GlcNAc)2 (Man)9 (Asn)1 <=> (GlcNAc)2 (Man)9 (Asn)1. H2O + G00010 <=> D-Glucose + G00011 (R05981, EC 3.2.1.207). Catalysed by mannosyl-oligosaccharide alpha-1,3-glucosidase: 139970419.
Step 4: (GlcNAc)2 (Man)9 (Asn)1 <=> (GlcNAc)2 (Man)8 (Asn)1. H2O + G00011 <=> D-Mannose + G10694 (R06722, EC 3.2.1.209). Catalysed by endoplasmic reticulum Man9GlcNAc2 1,2-alpha-mannosidase: 139963373.
Step 5: (GlcNAc)2 (Man)8 (Asn)1 <=> (GlcNAc)2 (Man)5 (Asn)1. G10694 + 3 H2O <=> G00012 + 3 D-Mannose (R12479, EC 3.2.1.113). Catalysed by mannosyl-oligosaccharide alpha-1,2-mannosidase: 139963232.

[Reaction sequence 31 (genes listed for only part of it)]
Step 1: Keratan sulfate <=> (Gal)2 (GlcNAc)2 (S)3. Reaction R07805.
Step 2: (Gal)2 (GlcNAc)2 (S)3 <=> (Gal)2 (GlcNAc)2 (S)2. G01945 + H2O <=> G01977 + Sulfate (R07806, EC 3.1.6.4). Catalysed by N-acetylgalactosamine-6-sulfatase: 139965279, 139965583, 139972715.
Step 3: (Gal)2 (GlcNAc)2 (S)2 <=> (Gal)1 (GlcNAc)2 (S)2. G01977 + H2O <=> G13073 + D-Galactose (R07807, EC 3.2.1.23). Catalysed by beta-galactosidase: 139958619, 139958663.
Step 4: (Gal)1 (GlcNAc)2 (S)2 <=> (Gal)1 (GlcNAc)2 (S)1. G13073 + H2O <=> G13074 + Sulfate (R07808, EC 3.1.6.14). Catalysed by N-acetylglucosamine-6-sulfatase: 139961918, 139961966.
Step 5: (Gal)1 (GlcNAc)2 (S)1 <=> (Gal)1 (GlcNAc)1 (S)1. G13074 + H2O <=> G01391 + N-Acetyl-D-glucosamine (R07809, EC 3.2.1.52). Catalysed by hexosaminidase: 139978303.
  Alternative to steps 4-5: (Gal)1 (GlcNAc)2 (S)2 <=> (Gal)1 (GlcNAc)1 (S)1. G13073 + H2O <=> G01391 + N-Acetyl-D-glucosamine 6-sulfate (R07810, EC 3.2.1.52). Catalysed by hexosaminidase: 139978303.

[Reaction sequence 32]
Step 1: GTP <=> (8S)-3',8-Cyclo-7,8-dihydroguanosine 5'-triphosphate. GTP + S-Adenosyl-L-methionine + Reduced acceptor <=> (8S)-3',8-Cyclo-7,8-dihydroguanosine 5'-triphosphate + 5'-Deoxyadenosine + L-Methionine + Acceptor (R09394, EC 4.1.99.22). Catalysed by GTP 3',8-cyclase / cyclic pyranopterin monophosphate synthase: 139970460.
Step 2: (8S)-3',8-Cyclo-7,8-dihydroguanosine 5'-triphosphate <=> Precursor Z. (8S)-3',8-Cyclo-7,8-dihydroguanosine 5'-triphosphate + H2O <=> Precursor Z + Diphosphate (R11372, EC 4.6.1.17). Catalysed by GTP 3',8-cyclase / cyclic pyranopterin monophosphate synthase: 139970460.
Step 3: Precursor Z <=> Molybdopterin. Precursor Z + 2 Thiocarboxy-[sulfur-carrier protein] <=> Molybdopterin + 2 Sulfur-carrier protein (R09395, EC 2.8.1.12). Catalysed by molybdopterin synthase catalytic subunit: 139978680.
Step 4: Molybdopterin <=> Adenylated molybdopterin. ATP + Molybdopterin <=> Diphosphate + Adenylated molybdopterin (R09726, EC 2.7.7.75). Catalysed by gephyrin: 139970856.
Step 5: Adenylated molybdopterin <=> Molybdoenzyme molybdenum cofactor. Adenylated molybdopterin + Molybdate <=> Molybdoenzyme molybdenum cofactor + AMP + H2O (R09735, EC 2.10.1.1). Catalysed by gephyrin: 139970856.

[Reaction sequence 33]
Step 1: Pregnenolone <=> 17alpha-Hydroxypregnenolone. Pregnenolone + [Reduced NADPH---hemoprotein reductase] + Oxygen <=> 17alpha-Hydroxypregnenolone + [Oxidized NADPH---hemoprotein reductase] + H2O (R03783, EC 1.14.14.19). Catalysed by steroid 17alpha-monooxygenase / 17alpha-hydroxyprogesterone deacetylase: 139958664, 139973573, 139974391.
Step 2: 17alpha-Hydroxypregnenolone <=> Dehydroepiandrosterone. 17alpha-Hydroxypregnenolone + [Reduced NADPH---hemoprotein reductase] + Oxygen <=> Dehydroepiandrosterone + Acetate + [Oxidized NADPH---hemoprotein reductase] + H2O (R08517, EC 1.14.14.32). Catalysed by steroid 17alpha-monooxygenase / 17alpha-hydroxyprogesterone deacetylase: 139958664, 139973573, 139974391.
Step 3: Dehydroepiandrosterone <=> Androstenedione. Dehydroepiandrosterone + NAD+ <=> Androstenedione + NADH + H+ (R01837, EC 1.1.1.145, 5.3.3.1). Catalysed by 3beta-hydroxy-Delta5-steroid dehydrogenase / steroid Delta-isomerase: 139968024, 139968025, 139968026, 139968030.
Step 4: Androstenedione <=> Testosterone. Testosterone + NAD+ <=> Androstenedione + NADH + H+ (R01836, EC 1.1.1.239). Catalysed by 17beta-estradiol 17-dehydrogenase / 3alpha(17beta)-hydroxysteroid dehydrogenase (NAD+): 139969351, 139969372.
Step 5: Testosterone <=> Dihydrotestosterone. Dihydrotestosterone + NADP+ <=> Testosterone + NADPH + H+ (R02497, EC 1.3.1.22). Catalysed by 3-oxo-5-alpha-steroid 4-dehydrogenase 1: 139971301; 3-oxo-5-alpha-steroid 4-dehydrogenase 3 / polyprenol reductase: 139979918.

[Reaction sequence 34]
Step 1: L-Methionine <=> S-Adenosyl-L-methionine. Orthophosphate + Diphosphate + S-Adenosyl-L-methionine <=> ATP + L-Methionine + H2O (R00177, EC 2.5.1.6). Catalysed by S-adenosylmethionine synthetase: 139968716, 139980322.
Step 2: S-Adenosyl-L-methionine <=> S-Adenosyl-L-homocysteine. S-Adenosyl-L-methionine + DNA cytosine <=> S-Adenosyl-L-homocysteine + 5-Methylcytosine in DNA (R04858, EC 2.1.1.37). Catalysed by DNA (cytosine-5)-methyltransferase 1: 139963930; DNA (cytosine-5)-methyltransferase 3: 139959422.
Step 3: S-Adenosyl-L-homocysteine <=> L-Homocysteine. S-Adenosyl-L-homocysteine + H2O <=> Adenosine + L-Homocysteine (R00192, EC 3.13.2.1). Catalysed by adenosylhomocysteinase: 139961951, 139965261, 139965266.
Step 4: L-Serine + L-Homocysteine <=> L-Cystathionine. L-Serine + L-Homocysteine <=> L-Cystathionine + H2O (R01290, EC 4.2.1.22). Catalysed by cystathionine beta-synthase: 139976757.

[Reaction sequence 35]
Step 1: IMP <=> N6-(1,2-Dicarboxyethyl)-AMP. GTP + IMP + L-Aspartate <=> GDP + Orthophosphate + N6-(1,2-Dicarboxyethyl)-AMP (R01135, EC 6.3.4.4). Catalysed by adenylosuccinate synthase: 139971246.
Step 2: N6-(1,2-Dicarboxyethyl)-AMP <=> AMP. N6-(1,2-Dicarboxyethyl)-AMP <=> Fumarate + AMP (R01083, EC 4.3.2.2). Catalysed by adenylosuccinate lyase: 139959798.
Step 3: AMP => ADP. ATP + AMP <=> 2 ADP (R00127, EC 2.7.4.3). Catalysed by adenylate kinase: 139963971, 139971691, 139984389; adenylate kinase: 139978238; adenylate/nucleoside-diphosphate kinase: 139962557. Alternatively: Nucleoside triphosphate + AMP <=> NDP + ADP (R00333, EC 2.7.4.10). Catalysed by nucleoside-triphosphate--adenylate kinase: 139981940.
Step 4: ADP <=> ATP. ATP + NDP <=> ADP + Nucleoside triphosphate (R00331, EC 2.7.4.6). Catalysed by nucleoside-diphosphate kinase: 139973055, 139975464, 139980233; adenylate/nucleoside-diphosphate kinase: 139962557.

[Reaction sequence 36]
Step 1: 1-Phosphatidyl-D-myo-inositol <=> 1-Phosphatidyl-1D-myo-inositol 4-phosphate. ATP + 1-Phosphatidyl-D-myo-inositol <=> ADP + 1-Phosphatidyl-1D-myo-inositol 4-phosphate (R03361, EC 2.7.1.67). Catalysed by phosphatidylinositol 4-kinase A: 139980495; phosphatidylinositol 4-kinase type 2: 139967935; phosphatidylinositol 4-kinase B: 139954769.
Step 2: 1-Phosphatidyl-1D-myo-inositol 4-phosphate <=> 1-Phosphatidyl-D-myo-inositol 4,5-bisphosphate. ATP + 1-Phosphatidyl-1D-myo-inositol 4-phosphate <=> ADP + 1-Phosphatidyl-D-myo-inositol 4,5-bisphosphate (R03469, EC 2.7.1.68). Catalysed by 1-phosphatidylinositol-4-phosphate 5-kinase: 139966961.
Step 3: 1-Phosphatidyl-D-myo-inositol 4,5-bisphosphate <=> D-myo-Inositol 1,4,5-trisphosphate. 1-Phosphatidyl-D-myo-inositol 4,5-bisphosphate + H2O <=> D-myo-Inositol 1,4,5-trisphosphate + 1,2-Diacyl-sn-glycerol (R03435, EC 3.1.4.11). Catalysed by phosphatidylinositol phospholipase C, gamma-1: 139964506, 139964542; phosphatidylinositol phospholipase C, delta: 139964426; phosphatidylinositol phospholipase C, beta: 139970445; phosphatidylinositol phospholipase C, eta: 139976251.
Step 4: D-myo-Inositol 1,4,5-trisphosphate <=> 1D-myo-Inositol 1,3,4,5-tetrakisphosphate. ATP + D-myo-Inositol 1,4,5-trisphosphate <=> ADP + 1D-myo-Inositol 1,3,4,5-tetrakisphosphate (R03433, EC 2.7.1.127). Catalysed by 1D-myo-inositol-triphosphate 3-kinase: 139972133.

[Reaction sequence 37]
Step 1: 1D-myo-Inositol 1,3,4,5-tetrakisphosphate <=> 1D-myo-Inositol 1,3,4-trisphosphate. 1D-myo-Inositol 1,3,4,5-tetrakisphosphate + H2O <=> 1D-myo-Inositol 1,3,4-trisphosphate + Orthophosphate (R03430, EC 3.1.3.56). Catalysed by inositol polyphosphate 5-phosphatase INPP5A: 139967912; inositol polyphosphate 5-phosphatase INPP5J/K: 139981395.
Step 2: 1D-myo-Inositol 1,3,4-trisphosphate <=> D-myo-Inositol 3,4-bisphosphate. 1D-myo-Inositol 1,3,4-trisphosphate + H2O <=> D-myo-Inositol 3,4-bisphosphate + Orthophosphate (R03427, EC 3.1.3.57). Catalysed by inositol polyphosphate 1-phosphatase: 139958498.
Step 3: D-myo-Inositol 3,4-bisphosphate <=> 1D-myo-Inositol 3-phosphate. D-myo-Inositol 3,4-bisphosphate + H2O <=> 1D-myo-Inositol 3-phosphate + Orthophosphate (R04372, EC 3.1.3.66). Catalysed by inositol polyphosphate-4-phosphatase: 139980042.
Step 4: 1D-myo-Inositol 3-phosphate <=> myo-Inositol. 1D-myo-Inositol 3-phosphate + H2O <=> myo-Inositol + Orthophosphate (R01187, EC 3.1.3.25). Catalysed by myo-inositol-1(or 4)-monophosphatase: 139959085.

[Reaction sequence 38]
Step 1: [Protein]-L-serine <=> (Xyl)1 (Ser)1. UDP-D-xylose + [Protein]-L-serine <=> UDP + G00154 (R05925, EC 2.4.2.26). Catalysed by protein xylosyltransferase: 139959699.
Step 2: (Xyl)1 (Ser)1 <=> (Gal)1 (Xyl)1 (Ser)1. UDP-D-galactose + G00154 <=> UDP + G00155 (R05926, EC 2.4.1.133). Catalysed by xylosylprotein 4-beta-galactosyltransferase: 139967701.
Step 3: (Gal)1 (Xyl)1 (Ser)1 <=> (Gal)2 (Xyl)1 (Ser)1. UDP-D-galactose + G00155 <=> UDP + G00156 (R05927, EC 2.4.1.134). Catalysed by galactosylxylosylprotein 3-beta-galactosyltransferase: 139976018, 139976095.
Step 4: (Gal)2 (Xyl)1 (Ser)1 <=> (Gal)2 (GlcA)1 (Xyl)1 (Ser)1. UDP-D-glucuronate + G00156 <=> UDP + G00157 (R05928, EC 2.4.1.135). Catalysed by galactosylgalactosylxylosylprotein 3-beta-glucuronosyltransferase 3: 139972138.

[Reaction sequence 39 (genes listed for only part of it)]
Step 1: L-Histidine <=> Urocanate. L-Histidine <=> Urocanate + Ammonia (R01168, EC 4.3.1.3). Catalysed by histidine ammonia-lyase: 139961442.
Step 2: Urocanate <=> 4-Imidazolone-5-propanoate. 4-Imidazolone-5-propanoate <=> Urocanate + H2O (R02914, EC 4.2.1.49). Catalysed by urocanate hydratase: 139961056.
Step 3: 4-Imidazolone-5-propanoate <=> N-Formimino-L-glutamate. 4-Imidazolone-5-propanoate + H2O <=> N-Formimino-L-glutamate (R02288, EC 3.5.2.7). Catalysed by imidazolonepropionase: 139962230.
Step 4: N-Formimino-L-glutamate <=> N-Formyl-L-glutamate. Reaction R02286.
Step 5: N-Formyl-L-glutamate <=> L-Glutamate. Reaction R00525.
  Alternative to steps 4-5: N-Formimino-L-glutamate <=> L-Glutamate. 5-Formiminotetrahydrofolate + L-Glutamate <=> Tetrahydrofolate + N-Formimino-L-glutamate (R02287, EC 2.1.2.5). Catalysed by glutamate formiminotransferase / formiminotetrahydrofolate cyclodeaminase: 139958575.

[Reaction sequence 40]
Step 1: Glycine + Lipoylprotein <=> [Protein]-S8-aminomethyldihydrolipoyllysine + CO2 (R03425, EC 1.4.4.2). Catalysed by glycine cleavage system P protein (glycine dehydrogenase): 139956782.
Step 2: [Protein]-S8-aminomethyldihydrolipoyllysine + Tetrahydrofolate <=> Dihydrolipoylprotein + 5,10-Methylenetetrahydrofolate + Ammonia (R04125, EC 2.1.2.10). Catalysed by glycine cleavage system T protein (aminomethyltransferase): 139960821.
Step 3: Dihydrolipoylprotein <=> Lipoylprotein. Dihydrolipoylprotein + NAD+ <=> Lipoylprotein + NADH + H+ (R03815, EC 1.8.1.4). Catalysed by dihydrolipoyl dehydrogenase: 139961941.
Step 4: From the substrate of step 2: Glycine + Tetrahydrofolate <=> Ammonia + 5,10-Methylenetetrahydrofolate. Glycine + Tetrahydrofolate + NAD+ <=> 5,10-Methylenetetrahydrofolate + Ammonia + CO2 + NADH + H+ (R01221, EC 1.4.1.27). Catalysed by glycine cleavage system P protein (glycine dehydrogenase): 139956782; dihydrolipoyl dehydrogenase: 139961941; glycine cleavage system T protein (aminomethyltransferase): 139960821; glycine cleavage system H protein: 139965353.

[Reaction sequence 41]
Step 1: D-Galactose <=> alpha-D-Galactose (R10619, EC 5.1.3.3). Catalysed by aldose 1-epimerase: 139971315.
Step 2: alpha-D-Galactose <=> alpha-D-Galactose 1-phosphate. ATP + alpha-D-Galactose <=> ADP + alpha-D-Galactose 1-phosphate (R01092, EC 2.7.1.6). Catalysed by galactokinase: 139959648.
Step 3: alpha-D-Galactose 1-phosphate + UDP-glucose <=> UDP-alpha-D-galactose + D-Glucose 1-phosphate. UDP-glucose + alpha-D-Galactose 1-phosphate <=> D-Glucose 1-phosphate + UDP-alpha-D-galactose (R00955, EC 2.7.7.12). Catalysed by UDPglucose--hexose-1-phosphate uridylyltransferase: 139978343.
Step 4: UDP-alpha-D-galactose <=> UDP-glucose. UDP-glucose <=> UDP-alpha-D-galactose (R00291, EC 5.1.3.2). Catalysed by UDP-glucose 4-epimerase: 139974196, 139974197.

[Reaction sequence 42]
Step 1: N-Acylsphingosine <=> Galactosylceramide. UDP-alpha-D-galactose + N-Acylsphingosine <=> UDP + Galactosylceramide (R01500, EC 2.4.1.47). Catalysed by ceramide galactosyltransferase: 139974156, 139978288.
Step 2: Galactosylceramide <=> Sulfatide. 3'-Phosphoadenylyl sulfate + Galactosylceramide <=> Adenosine 3',5'-bisphosphate + Sulfatide (R04017, EC 2.8.2.11). Catalysed by galactosylceramide sulfotransferase: 139958975, 139961512, 139961514, 139961546, 139961547, 139961757, 139961984, 139962008, 139962071, 139962448, 139964122, 139964573, 139964574, 139964575, 139964590, 139964591, 139965817, 139966375, 139966574, 139966888, 139969719, 139974979, 139976191, 139977125, 139977126, 139977253, 139977355, 139978035, 139980463, 139980464, 139980531, 139983509, 139984748.
Step 3: New starting compound: 1-Alkyl-2-acylglycerol <=> Galactosyl-1-alkyl-2-acylglycerol. 1-Alkyl-2-acylglycerol + UDP-alpha-D-galactose <=> Galactosyl-1-alkyl-2-acylglycerol + UDP (R10804, EC 2.4.1.47). Catalysed by ceramide galactosyltransferase: 139974156, 139978288.
Step 4: Galactosyl-1-alkyl-2-acylglycerol <=> Seminolipid. 3'-Phosphoadenylyl sulfate + Galactosyl-1-alkyl-2-acylglycerol <=> Adenosine 3',5'-bisphosphate + Seminolipid (R10805, EC 2.8.2.11). Catalysed by galactosylceramide sulfotransferase: 139958975, 139961512, 139961514, 139961546, 139961547, 139961757, 139961984, 139962008, 139962071, 139962448, 139964122, 139964573, 139964574, 139964575, 139964590, 139964591, 139965817, 139966375, 139966574, 139966888, 139969719, 139974979, 139976191, 139977125, 139977126, 139977253, 139977355, 139978035, 139980463, 139980464, 139980531, 139983509, 139984748.

[Reaction sequence 43 (genes listed for only part of it)]
Step 1: Dermatan sulfate <=> (GalNAc)2 (GlcA)1 (LIdoA)1 (S)3. Reaction R07820.
Step 2: (GalNAc)2 (GlcA)1 (LIdoA)1 (S)3 <=> (GalNAc)2 (GlcA)1 (LIdoA)1 (S)2. G13041 + H2O <=> G13042 + Sulfate (R07821, EC 3.1.6.13). Catalysed by iduronate 2-sulfatase: 139979452, 139980036.
Step 3: (GalNAc)2 (GlcA)1 (LIdoA)1 (S)2 <=> (GalNAc)2 (GlcA)1 (S)2. G13042 + H2O <=> G12336 + L-Iduronic acid (R07822, EC 3.2.1.76). Catalysed by L-iduronidase: 139968033.
Step 4: (GalNAc)2 (GlcA)1 (S)2 <=> (GalNAc)2 (GlcA)1 (S)1. G12336 + H2O <=> G13043 + Sulfate (R07823, EC 3.1.6.12). Catalysed by arylsulfatase B: 139961731, 139967764, 139975911, 139976221, 139976510, 139978400.
Step 5: (GalNAc)2 (GlcA)1 (S)1 <=> DWA-2. G13043 + H2O <=> DWA-2 + N-Acetylgalactosamine (R07824, EC 3.2.1.35). Catalysed by hyaluronoglucosaminidase: 139976476, 139976477.

[Reaction sequence 44]
Step 1: Acetyl-CoA <=> Malonyl-CoA. ATP + Acetyl-CoA + HCO3- <=> ADP + Orthophosphate + Malonyl-CoA (R00742, EC 6.4.1.2). Catalysed by acetyl-CoA carboxylase / biotin carboxylase 1: 139980241.
Step 2: Malonyl-CoA <=> Malonyl-[acyl-carrier protein]. Malonyl-CoA + Acyl-carrier protein <=> CoA + Malonyl-[acyl-carrier protein] (R01626, EC 2.3.1.39, 2.3.1.85). Catalysed by [acyl-carrier-protein] S-malonyltransferase: 139965478, 139965479, 139965480, 139965481, 139965487; fatty acid synthase, animal type: 139979426.
Step 3: From the substrate of step 1: Acetyl-CoA <=> Acetyl-[acyl-carrier protein]. Acetyl-CoA + Acyl-carrier protein <=> CoA + Acetyl-[acyl-carrier protein] (R01624, EC 2.3.1.85). Catalysed by fatty acid synthase, animal type: 139979426.
Step 4: Acetyl-[acyl-carrier protein] + Malonyl-[acyl-carrier protein] <=> Acetoacetyl-[acp]. Reaction R04355 (139979426, 139959939, 139960108, 139960854, 139971398, 139975834, 139976464, 139976872, 139980305, 139980686), as in step 1 of reaction sequence 1.

[Reaction sequence 45]
Step 1: sn-Glycerol 3-phosphate <=> 1-Acyl-sn-glycerol 3-phosphate. sn-Glycerol 3-phosphate + Acyl-CoA <=> 1-Acyl-sn-glycerol 3-phosphate + CoA (R00851, EC 2.3.1.15). Catalysed by glycerol-3-phosphate O-acyltransferase 1/2: 139967403; glycerol-3-phosphate O-acyltransferase 3/4: 139967745.

Name of this pathway: Metabolic pathways - Apostichopus japonicus (Japanese sea cucumber)
KEGG pathway ajj01100
